One subsystem of bin5.fa_assembly.RAST.mdl (vicru93/Community-scale-metabolic-modelling-in-AD), a genome-scale metabolic model of an organism or community that the file does not name: 17 reactions and 12 genes.
The model file names no subsystems; reactions are grouped by the subsystem or pathway that their identifiers have in BiGG, VMH, KEGG or MetaCyc, so a group may be only a fragment of its pathway.

reaction | equation | compartment | EC | gene rule | PMID
Uroporphyrinogen I carboxy-lyase | 4 H+ + UroporphyrinogenI → 4 CO2 + CoproporphyrinogenI | cytosol | 4.1.1.37 | bin5.fa_assembly.RAST.CDS.1818_mRNA and bin5.fa_assembly.RAST.CDS.1818 | -
Nicotinate-nucleotide:dimethylbenzimidazole phospho-D-ribosyltransferase | Nicotinate ribonucleotide + Dimethylbenzimidazole ⇌ H+ + Niacin + alpha-Ribazole 5'-phosphate | cytosol | 2.4.2.21 | bin5.fa_assembly.RAST.CDS.1797 and bin5.fa_assembly.RAST.CDS.1797_mRNA | -
alpha-ribazole 5-phosphate phosphatase | H2O + alpha-Ribazole 5'-phosphate → alpha-Ribazole + Phosphate | cytosol | 3.1.3.73 | - | -
Adenosylcobalamin 5'-phosphate synthase | alpha-Ribazole + Adenosylcobinamide-GDP → H+ + GMP + Calomide | cytosol | 2.7.8.26 | - | -
protoheme ferro-lyase (protoporphyrin-forming) | Protoporphyrin + Fe2+ ⇌ Heme + 2 H+ | cytosol | 4.99.1.1 | bin5.fa_assembly.RAST.CDS.71_mRNA and bin5.fa_assembly.RAST.CDS.71 | -
5-aminolevulinate hydro-lyase (adding 5-aminolevulinate and cyclizing; porphobilinogen-forming) | 2 5-Aminolevulinate → 2 H2O + H+ + Porphobilinogen | cytosol | 4.2.1.24 | - | -
porphobilinogen:(4-[2-carboxyethyl]-3-[carboxymethyl]pyrrol-2-yl)methyltransferase (hydrolysing) | H2O + 4 Porphobilinogen → 4 NH3 + Hydroxymethylbilane | cytosol | 4.3.1.8, 2.5.1.61 | bin5.fa_assembly.RAST.CDS.1418 and bin5.fa_assembly.RAST.CDS.1418_mRNA | -
Hydroxymethylbilane hydro-lyase(cyclizing) | Hydroxymethylbilane ⇌ H2O + UroporphyrinogenIII | cytosol | 4.2.1.75 | bin5.fa_assembly.RAST.CDS.424_mRNA and bin5.fa_assembly.RAST.CDS.424 | -
Uroporphyrinogen-III carboxy-lyase | 4 H+ + UroporphyrinogenIII → 4 CO2 + CoproporphyrinogenIII | cytosol | 4.1.1.37 | bin5.fa_assembly.RAST.CDS.1818_mRNA and bin5.fa_assembly.RAST.CDS.1818 | -
Coproporphyrinogen:oxygen oxidoreductase(decarboxylating) | O2 + 2 H+ + CoproporphyrinogenIII → 2 H2O + 2 CO2 + ProtoporphyrinogenIX | cytosol | 1.3.3.3 | bin5.fa_assembly.RAST.CDS.205_mRNA and bin5.fa_assembly.RAST.CDS.205 | -
coproporphyrinogen-III:S-adenosyl-L-methionine oxidoreductase(decarboxylating) | 2 S-Adenosyl-L-methionine + CoproporphyrinogenIII → 2 CO2 + 2 L-Methionine + ProtoporphyrinogenIX + 2 5'-Deoxyadenosine | cytosol | 1.3.98.3, 1.3.99.22 | - | -
S-Adenosyl-L-methionine:uroporphyrin-III C-methyltransferase | 2 S-Adenosyl-L-methionine + UroporphyrinogenIII → 2 S-Adenosyl-homocysteine + H+ + Precorrin 2 | cytosol | 2.1.1.107 | - | -
S-Adenosyl-L-methionine:uroporphyrin-III C-methyltransferase | Precorrin 2 + NAD → Sirohydrochlorin + NADH + 2 H+ | cytosol | 1.3.1.76 | - | -
S-Adenosyl-L-methionine:uroporphyrin-III C-methyltransferase | Sirohydrochlorin + Fe2+ → 2 H+ + Siroheme | cytosol | 4.99.1.4 | - | -
ATP:cobinamide Cobeta-adenosyltransferase | ATP + H+ + Cobinamide → Triphosphate + Adenosyl cobinamide | cytosol | 2.5.1.17 | - | -
Adenosyl cobinamide kinase | Adenosyl cobinamide + ATP → Adenosyl cobinamide phosphate + ADP + H+ | cytosol | 2.7.1.156 | - | -
Adenosyl cobinamide phosphate guanyltransferase | GTP + Adenosyl cobinamide phosphate → Adenosylcobinamide-GDP + PPi + H+ | cytosol | 2.7.7.62 | - | -

Subsystem: Porphyrin and chlorophyll metabolism